Cardiolipin Biosynthesis CL(i-13:0/14:0/a-15:0/i-24:0) (SMP0310605, PW316262)

Organism: Mus musculus
Category: Metabolite Pathway / Metabolic
Propagated by homology from PW233210

Summary
Cardiolipin (CL) is an important component of the inner mitochondrial membrane where it constitutes about 20% of the total lipid composition. It is essential for the optimal function of numerous enzymes that are involved in mitochondrial energy metabolism (Wikipedia). Cardiolipin biosynthesis occurs mainly in the mitochondria, but there also exists an alternative synthesis route for CDP-diacylglycerol that takes place in the endoplasmic reticulum. This second route may supplement this pathway. All membrane-localized enzymes are coloured dark green in the image. First, dihydroxyacetone phosphate (or glycerone phosphate) from glycolysis is used by the cytosolic enzyme glycerol-3-phosphate dehydrogenase [NAD(+)] to synthesize sn-glycerol 3-phosphate. Second, the mitochondrial outer membrane enzyme glycerol-3-phosphate acyltransferase esterifies an acyl-group to the sn-1 position of sn-glycerol 3-phosphate to form 1-acyl-sn-glycerol 3-phosphate (lysophosphatidic acid or LPA). Third, the enzyme 1-acyl-sn-glycerol-3-phosphate acyltransferase converts LPA into phosphatidic acid (PA or 1,2-diacyl-sn-glycerol 3-phosphate) by esterifying an acyl-group to the sn-2 position of the glycerol backbone. PA is then transferred to the inner mitochondrial membrane to continue cardiolipin synthesis. Fourth, magnesium-dependent phosphatidate cytidylyltransferase catalyzes the conversion of PA into CDP-diacylglycerol. Fifth, CDP-diacylglycerol--glycerol-3-phosphate 3-phosphatidyltransferase synthesizes phosphatidylglycerophosphate (PGP). Sixth, phosphatidylglycerophosphatase and protein-tyrosine phosphatase dephosphorylates PGP to form phosphatidylglycerol (PG). Last, cardiolipin synthase catalyzes the synthesis of cardiolipin by transferring a phosphatidyl group from a second CDP-diacylglycerol to PG. It requires a divalent metal cation cofactor.

Proteins
Glycerol-3-phosphate dehydrogenase [NAD(+)], cytoplasmic (Gpd1, P13707); Glycerol-3-phosphate dehydrogenase [NAD(+)], cytoplasmic (Gpd1, Q5DTS5); 1-Acyl-sn-glycerol-3-phosphate acyltransferase epsilon (Agpat5, Q9D1E8); 1-acyl-sn-glycerol-3-phosphate acyltransferase epsilon (Agpat5, Q8CGN6); Phosphatidate cytidylyltransferase 2 (Cds2, Q99L43); Phosphatidate cytidylyltransferase 2 (Cds2, Q6NSU1); CDP-diacylglycerol--glycerol-3-phosphate 3-phosphatidyltransferase, mitochondrial (Pgs1, Q8BHF7); CDP-diacylglycerol--glycerol-3-phosphate 3-phosphatidyltransferase, mitochondrial (Pgs1, Q8R4R7); Phosphatidylglycerophosphatase and protein-tyrosine phosphatase 1 (Ptpmt1, Q66GT5); Phosphatidylglycerophosphatase and protein-tyrosine phosphatase 1 (Ptpmt1, Q9D622); Glycerol-3-phosphate acyltransferase; Cardiolipin synthase

Genes in the diagram
Gpam, Crls1

Metabolites
CDP-DG(a-15:0/i-24:0); Coenzyme A; Cytidine monophosphate; Cytidine triphosphate; Dihydroxyacetone phosphate; Glycerol 3-phosphate; Hydrogen Ion; Isotridecanoyl-CoA; LysoPA(i-13:0/0:0); NAD; NADH; PG(16:0/16:0); Phosphate; Pyrophosphate; Tetradecanoyl-CoA ; Water

Reactions among these elements
1. Dihydroxyacetone phosphate + NADH => Glycerol 3-phosphate + NAD; catalysed by Glycerol-3-phosphate dehydrogenase [NAD(+)], cytoplasmic (Gpd1)
2. Isotridecanoyl-CoA + Glycerol 3-phosphate => Coenzyme A + LysoPA(i-13:0/0:0); catalysed by Glycerol-3-phosphate acyltransferase

References
PMID 3027100, PMID 3755721, PMID 3015943, PMID 1721057, PMID 16682971, PMID 16141072